One subsystem of Brevundimonas-naejangsanensis (paromita98/RECONSTRUCTION-OF-GENOME-SCALE-METABOLIC-MODEL), a genome-scale metabolic model of Brevundimonas naejangsanensis: 11 reactions and 9 genes.

1. Acetyl-CoA:acetyl-CoA C-acetyltransferase, EC 2.3.1.9
   2 Acetyl-CoA <-> CoA + Acetoacetyl-CoA  (cytosol)
   Genes: NZ_CP032707_1_1318063_1319265 or NZ_CP032707_1_193219_192020 or NZ_CP032707_1_2505423_2504272 or NZ_CP032707_1_649706_648540 or NZ_CP032707_1_850440_851642

2. (R)-3-Hydroxybutanoyl-CoA:NADP+ oxidoreductase, EC 1.1.1.36
   H+ + NADPH + Acetoacetyl-CoA -> NADP + (R)-3-Hydroxybutanoyl-CoA  (cytosol)
   Genes: NZ_CP032707_1_191874_189739 or NZ_CP032707_1_851666_853837

3. (S)-3-Hydroxybutanoyl-CoA:NADP+ oxidoreductase, EC 1.1.1.36
   2 H+ + NADPH + Acetoacetyl-CoA -> NADP + 3-Hydroxybutanoyl-CoA  (cytosol)
   Genes: NZ_CP032707_1_191874_189739 or NZ_CP032707_1_851666_853837 or NZ_CP032707_1_1254636_1255478

4. 3_Hydroxybutyryl_CoA_reductase, EC 1.1.1.36
   NAD + M_3_Hydroxybutyryl_CoA <-> 2 H+ + NADH + Acetoacetyl-CoA  (cytosol)
   Genes: NZ_CP032707_1_191874_189739 or NZ_CP032707_1_851666_853837

5. butanoyl-CoA:acetyl-CoA C-butanoyltransferase, EC 2.3.1.9, 2.3.1.16
   Acetyl-CoA + Butyryl-CoA <-> CoA + 3-Oxohexanoyl-CoA  (cytosol)
   Genes: NZ_CP032707_1_1318063_1319265 or NZ_CP032707_1_649730_648540

6. (3R)-3-Hydroxyacyl-CoA:NADP+ oxidoreductase, EC 1.1.1.36
   H+ + NADPH + 3-Oxohexanoyl-CoA <-> NADP + (R)-Hydroxyhexanoyl-CoA  (cytosol)
   Genes: NZ_CP032707_1_191874_189739 or NZ_CP032707_1_851666_853837

7. (3R)-3-Hydroxyacyl-CoA:NADP+ oxidoreductase, EC 1.1.1.36
   NADP + (R)-3-Hydroxyacyl-CoA <-> H+ + NADPH + 3-Oxoacyl-CoA  (cytosol)
   Genes: NZ_CP032707_1_191874_189739 or NZ_CP032707_1_851666_853837

8. (3R)-3-Hydroxyacyl-CoA:NADP+ oxidoreductase, EC 1.1.1.36
   H+ + NADPH + 3-Oxodecanoyl-CoA <-> NADP + (R)-Hydroxydecanoyl-CoA  (cytosol)
   Genes: NZ_CP032707_1_191874_189739 or NZ_CP032707_1_851666_853837

9. (R)-Hydroxyacyl-CoA:NADP oxidoreductase, EC 1.1.1.36
   H+ + NADPH + 3-Oxododecanoyl-CoA <-> NADP + (R)-3-Hydroxydodecanoyl-CoA  (cytosol)
   Genes: NZ_CP032707_1_191874_189739 or NZ_CP032707_1_851666_853837

10. (3R)-3-Hydroxyacyl-CoA:NADP+ oxidoreductase, EC 1.1.1.36
   H+ + NADPH + 3-Oxotetradecanoyl-CoA <-> NADP + (R)-3-hydroxytetradecanoyl-coa  (cytosol)
   Genes: NZ_CP032707_1_191874_189739 or NZ_CP032707_1_851666_853837

11. (3R)-3-Hydroxyacyl-CoA:NADP+ oxidoreductase, EC 1.1.1.36
   H+ + NADPH + 3-Oxooctanoyl-CoA <-> NADP + (R)-Hydroxyoctanoyl-CoA  (cytosol)
   Genes: NZ_CP032707_1_191874_189739 or NZ_CP032707_1_851666_853837

Genes: NZ_CP032707_1_1318063_1319265, NZ_CP032707_1_193219_192020, NZ_CP032707_1_2505423_2504272, NZ_CP032707_1_649706_648540, NZ_CP032707_1_850440_851642, NZ_CP032707_1_649730_648540, NZ_CP032707_1_191874_189739, NZ_CP032707_1_851666_853837, NZ_CP032707_1_1254636_1255478

Subsystem: polyhydroxybutanoate biosynthesis